The Consensus Genome-Scale Metabolic Model of Yeast (hongzhonglu/digital_cell_course): tRNA metabolism
Organism: Saccharomyces cerevisiae S288C
22 reactions and 24 genes.

1. alanyl-tRNA synthetase (r_0157), EC 6.1.1.7
   ATP + L-alanine + tRNA(Ala) => Ala-tRNA(Ala) + AMP + diphosphate  (cytoplasm)
   Genes: ALA1
   Evidence: PMID 7761427

2. arginyl-tRNA synthetase (r_0209), EC 6.1.1.19
   ATP + L-arginine + tRNA(Arg) => AMP + Arg-tRNA(Arg) + diphosphate  (cytoplasm)
   Genes: YDR341C

3. Asparaginyl-tRNA synthetase (r_0212), EC 6.1.1.22
   ATP + L-asparagine + tRNA(Asn) => AMP + Asn-tRNA(Asn) + diphosphate  (cytoplasm)
   Genes: DED81
   Evidence: PMID 9605503

4. Aspartyl-tRNA synthetase (r_0220), EC 6.1.1.12
   ATP + L-aspartate + tRNA(Asp) => AMP + Asp-tRNA(Asp) + diphosphate  (cytoplasm)
   Genes: DPS1
   Evidence: PMID 3902099

5. cysteinyl-tRNA synthetase (r_0313), EC 6.1.1.16
   ATP + L-cysteine + tRNA(Cys) => AMP + Cys-tRNA(Cys) + diphosphate  (cytoplasm)
   Genes: CRS1
   Evidence: PMID 9523015

6. glutaminyl-tRNA synthetase (r_0478), EC 6.1.1.18
   ATP + L-glutamine + tRNA(Gln) => AMP + diphosphate + Gln-tRNA(Gln)  (cytoplasm)
   Genes: GLN4
   Evidence: PMID 2991203

7. glutamyl-tRNA synthetase (r_0479), EC 6.1.1.17
   ATP + L-glutamate + tRNA(Glu) => AMP + diphosphate + Glu-tRNA(Glu)  (cytoplasm)
   Genes: GUS1

8. glycyl-tRNA synthetase (r_0512), EC 6.1.1.14
   ATP + L-glycine + tRNA(Gly) => AMP + diphosphate + Gly-tRNA(Gly)  (cytoplasm)
   Genes: GRS1 or GRS2
   Evidence: PMID 10874035

9. histidyl-tRNA synthetase (r_0539), EC 6.1.1.21
   ATP + L-histidine + tRNA(His) => AMP + diphosphate + His-tRNA(His)  (cytoplasm)
   Genes: HTS1
   Evidence: PMID 1459448

10. histidyl-tRNA synthetase (r_0540), EC 6.1.1.21
   ATP + L-histidine + tRNA(His) => AMP + diphosphate + His-tRNA(His)  (mitochondrion)
   Genes: HTS1
   Evidence: PMID 1459448

11. isoleucyl-tRNA synthetase (r_0665), EC 6.1.1.5
   ATP + L-isoleucine + tRNA(Ile) => AMP + diphosphate + Ile-tRNA(Ile)  (cytoplasm)
   Genes: ILS1
   Evidence: PMID 7619074

12. leucyl-tRNA synthetase (r_0701), EC 6.1.1.4
   ATP + L-leucine + tRNA(Leu) => AMP + diphosphate + Leu-tRNA(Leu)  (cytoplasm)
   Genes: CDC60
   Evidence: PMID 9742237

13. lysyl-tRNA synthetase (r_0711), EC 6.1.1.6
   ATP + L-lysine + tRNA(Lys) => AMP + diphosphate + Lys-tRNA(Lys)  (cytoplasm)
   Genes: KRS1
   Evidence: PMID 2903861

14. methionyl-tRNA formyltransferase (r_0728), EC 2.1.2.9
   10-formyl-THF + Met-tRNA(Met) => fMet-tRNA(fMet) + H+ + THF  (mitochondrion)
   Genes: FMT1
   Note: alternative MetaNetX ID MNXR124973 (PR #220)

15. methionyl-tRNA synthetase (r_0729), EC 6.1.1.10
   ATP + L-methionine + tRNA(Met) => AMP + diphosphate + Met-tRNA(Met)  (cytoplasm)
   Genes: MES1
   Evidence: PMID 6304034

16. phenylalanyl-tRNA synthetase (r_0852), EC 6.1.1.20
   ATP + L-phenylalanine + tRNA(Phe) => AMP + diphosphate + Phe-tRNA(Phe)  (cytoplasm)
   Genes: FRS2 and FRS1
   Evidence: PMID 3049607

17. prolyl-tRNA synthetase (r_0941), EC 6.1.1.15
   ATP + L-proline + tRNA(Pro) => AMP + diphosphate + Pro-tRNA(Pro)  (cytoplasm)
   Genes: YHR020W
   Note: model.S(601,719) curated (PR #222)

18. seryl-tRNA synthetase (r_0995), EC 6.1.1.11
   ATP + L-serine + tRNA(Ser) => AMP + diphosphate + Ser-tRNA(Ser)  (cytoplasm)
   Genes: SES1 or DIA4
   Evidence: PMID 3031581

19. threonyl-tRNA synthetase (r_1042), EC 6.1.1.3
   ATP + L-threonine + tRNA(Thr) => AMP + diphosphate + Thr-tRNA(Thr)  (cytoplasm)
   Genes: THS1
   Evidence: PMID 2995918

20. tryptophanyl-tRNA synthetase (r_1057), EC 6.1.1.2
   ATP + L-tryptophan + tRNA(Trp) => AMP + diphosphate + Trp-tRNA(Trp)  (cytoplasm)
   Genes: WRS1
   Evidence: PMID 9046085

21. tyrosyl-tRNA synthetase (r_1066), EC 6.1.1.1
   ATP + L-tyrosine + tRNA(Tyr) => AMP + diphosphate + Tyr-tRNA(Tyr)  (cytoplasm)
   Genes: TYS1
   Evidence: PMID 8509419

22. valyl-tRNA synthetase (r_1089), EC 6.1.1.9
   ATP + L-valine + tRNA(Val) => AMP + diphosphate + Val-tRNA(Val)  (cytoplasm)
   Genes: VAS1
   Evidence: PMID 3294828